Organism: Mus musculus
Category: Metabolic
Propagated by homology from PW039310

## Summary
A triglyceride (TG, triacylglycerol, TAG, or triacylglyceride) is an ester derived from glycerol and three fatty acids. Triglycerides are the main constituents of body fat in humans and other animals, as well as vegetable fat. They are also present in the blood to enable the bidirectional transference of adipose fat and blood glucose from the liver, and are a major component of human skin oils (Wikipedia). De novo biosynthesis of triglycerides is also known as the phosphatidic acid pathway, and it is mainly associated with the liver and adipose tissue. All membrane-localized enzymes are coloured dark green in the image. First, dihydroxyacetone phosphate (or glycerone phosphate) from glycolysis is used by the cytosolic enzyme glycerol-3-phosphate dehydrogenase [NAD(+)] to synthesize sn-glycerol 3-phosphate. Second, the mitochondrial outer membrane enzyme glycerol-3-phosphate acyltransferase esterifies an acyl-group to the sn-1 position of sn-glycerol 3-phosphate to form 1-acyl-sn-glycerol 3-phosphate (lysophosphatidic acid or LPA). The next three steps are localized to the endoplasmic reticulum membrane. The enzyme 1-acyl-sn-glycerol-3-phosphate acyltransferase converts LPA into phosphatidic acid (1,2-diacyl-sn-glycerol 3-phosphate) by esterifying an acyl-group to the sn-2 position of the glycerol backbone. Next, magnesium-dependent phosphatidate phosphatase catalyzes the conversion of phosphatidic acid into diacylglycerol. Last, the enzyme diacylglycerol O-acyltransferase synthesizes triacylglycerol from diacylglycerol and a fatty acyl-CoA.

## Steps
1. NADH + Dihydroxyacetone phosphate + Hydrogen Ion => NAD + Glycerol 3-phosphate; catalyst: Glycerol-3-phosphate dehydrogenase [NAD(+)], cytoplasmic (Gpd1)
2. Anteisoheneicosanoyl-CoA + Glycerol 3-phosphate => Coenzyme A + LPA(a-21:0/0:0); catalyst: Glycerol-3-phosphate acyltransferase 1, mitochondrial (Gpam)
3. Transport: LPA(a-21:0/0:0) [Mitochondrial Outer Membrane] => LPA(a-21:0/0:0) [Endoplasmic Reticulum Membrane]
4. Isododecanoyl-CoA + LPA(a-21:0/0:0) => Coenzyme A + PA(a-21:0/i-12:0); catalyst: 1-acyl-sn-glycerol-3-phosphate acyltransferase beta (Agpat2)
5. Water + PA(a-21:0/i-12:0) => DG(a-21:0/i-12:0/0:0) + Phosphate; catalyst: Phosphatidate phosphatase LPIN1 (Lpin1)
6. DG(a-21:0/i-12:0/0:0) + Isotetradecanoyl-CoA => Coenzyme A + TG(a-21:0/i-12:0/i-14:0); catalyst: Diacylglycerol O-acyltransferase 1 (Dgat1)

## Linked pathways
Glycolysis via Dihydroxyacetone phosphate

## Proteins
Diacylglycerol O-acyltransferase 1 (Dgat1, Q9Z2A7); Glycerol-3-phosphate acyltransferase 1, mitochondrial (Gpam, Q61586); Phosphatidate phosphatase LPIN1 (Lpin1, Q91ZP3); 1-acyl-sn-glycerol-3-phosphate acyltransferase beta (Agpat2, Q8K3K7); Glycerol-3-phosphate dehydrogenase [NAD(+)], cytoplasmic (Gpd1, P13707)

## Metabolites
Anteisoheneicosanoyl-CoA; Coenzyme A; DG(a-21:0/i-12:0/0:0); Dihydroxyacetone phosphate; Glycerol 3-phosphate; Hydrogen Ion; Isododecanoyl-CoA; Isotetradecanoyl-CoA; LPA(a-21:0/0:0); NAD; NADH; PA(a-21:0/i-12:0); Phosphate; TG(a-21:0/i-12:0/i-14:0); Water

## References
PMID 8944226

Pathway: De Novo Triacylglycerol Biosynthesis TG(a-21:0/i-12:0/i-14:0) (SMP0103278, PW104318)